Cardiolipin Biosynthesis CL(i-15:0/i-16:0/18:0/23:0) (PW604157)

Organism: Bos taurus
Category: Metabolic
Propagated by homology from PW465276

Description
Cardiolipin (CL) is an important component of the inner mitochondrial membrane where it constitutes about 20% of the total lipid composition. It is essential for the optimal function of numerous enzymes that are involved in mitochondrial energy metabolism (Wikipedia). Cardiolipin biosynthesis occurs mainly in the mitochondria, but there also exists an alternative synthesis route for CDP-diacylglycerol that takes place in the endoplasmic reticulum. This second route may supplement this pathway. All membrane-localized enzymes are coloured dark green in the image. First, dihydroxyacetone phosphate (or glycerone phosphate) from glycolysis is used by the cytosolic enzyme glycerol-3-phosphate dehydrogenase [NAD(+)] to synthesize sn-glycerol 3-phosphate. Second, the mitochondrial outer membrane enzyme glycerol-3-phosphate acyltransferase esterifies an acyl-group to the sn-1 position of sn-glycerol 3-phosphate to form 1-acyl-sn-glycerol 3-phosphate (lysophosphatidic acid or LPA). Third, the enzyme 1-acyl-sn-glycerol-3-phosphate acyltransferase converts LPA into phosphatidic acid (PA or 1,2-diacyl-sn-glycerol 3-phosphate) by esterifying an acyl-group to the sn-2 position of the glycerol backbone. PA is then transferred to the inner mitochondrial membrane to continue cardiolipin synthesis. Fourth, magnesium-dependent phosphatidate cytidylyltransferase catalyzes the conversion of PA into CDP-diacylglycerol. Fifth, CDP-diacylglycerol--glycerol-3-phosphate 3-phosphatidyltransferase synthesizes phosphatidylglycerophosphate (PGP). Sixth, phosphatidylglycerophosphatase and protein-tyrosine phosphatase dephosphorylates PGP to form phosphatidylglycerol (PG). Last, cardiolipin synthase catalyzes the synthesis of cardiolipin by transferring a phosphatidyl group from a second CDP-diacylglycerol to PG. It requires a divalent metal cation cofactor.

Proteins
Glycerol-3-phosphate dehydrogenase [NAD(+)], cytoplasmic (GPD1, Q5EA88); Glycerol-3-phosphate dehydrogenase [NAD(+)], cytoplasmic (GPD1, Q2HJE6); Phosphatidate cytidylyltransferase 2 (CDS2, A0JNC1); CDP-diacylglycerol--glycerol-3-phosphate 3-phosphatidyltransferase, mitochondrial (PGS1, Q2KJ28); Glycerol-3-phosphate acyltransferase; 1-Acyl-sn-glycerol-3-phosphate acyltransferase epsilon; Phosphatidylglycerophosphatase and protein-tyrosine phosphatase 1; Cardiolipin synthase

Genes in the diagram
GPAM, AGPAT4, PTPMT1, CRLS1

Metabolites
CDP-DG(i-15:0/i-16:0); Coenzyme A; Cytidine monophosphate; Cytidine triphosphate; Dihydroxyacetone phosphate; Glycerol 3-phosphate; Hydrogen Ion; Isohexadecanoyl-CoA; Isopentadecanoyl-CoA; LysoPA(i-15:0/0:0); NAD; NADH; PG(16:0/16:0); Phosphate; Pyrophosphate; Water

Reactions among these elements
1. Dihydroxyacetone phosphate + NADH => Glycerol 3-phosphate + NAD; catalyst: Glycerol-3-phosphate dehydrogenase [NAD(+)], cytoplasmic (GPD1)
2. Isopentadecanoyl-CoA + Glycerol 3-phosphate => Coenzyme A + LysoPA(i-15:0/0:0); catalyst: Glycerol-3-phosphate acyltransferase